One subsystem of AGORA2 Escherichia coli KTE113, a genome-scale metabolic model of Escherichia coli KTE113, version 2.01: 3 reactions and 1 gene.

1. 3-fluorocyclohexadiene-cis,cis-1,2-diol-1-carboxylate:NAD+oxidoreductase (decarboxylating)
   3-Fluorocyclohexadiene-cis,cis-1,2-diol-1-carboxylate + NAD+ → 3-Fluorocatechol + CO2 + NADH  (cytosol)
   Genes: WP_000347657.1

2. 4-fluorocyclohexadiene-cis,cis-1,2-diol-1-carboxylate:NAD+oxidoreductase (decarboxylating)
   4-Fluorocyclohexadiene-cis,cis-1,2-diol-1-carboxylate + NAD+ ⇌ 4-Fluorocatechol + CO2 + NADH  (cytosol)
   Genes: WP_000347657.1

3. 5-Fluorocyclohexadiene-cis,cis-1,2-diol-1-carboxylate:NAD+oxidoreductase (decarboxylating)
   5-Fluorocyclohexadiene-cis,cis-1,2-diol-1-carboxylate + NAD+ ⇌ 4-Fluorocatechol + CO2 + NADH  (cytosol)
   Genes: WP_000347657.1

Subsystem: Fluorobenzoate degradation